One subsystem of Peptostreptococcaceae_MAG_01_testmultiplegenomes (TheMEMOLab/SalmonMicrobialGenomeAtlas_SMGA), a genome-scale metabolic model of an organism or community that the file does not name: 116 reactions and 61 genes.

1. 1,2 diacylglycerol transport (extracellular to cytoplasm, n-C18:0)
   1,2-Diacyl-sn-glycerol (dioctadecanoyl, n-C18:0) [extracellular space] → 1,2-Diacyl-sn-glycerol (dioctadecanoyl, n-C18:0) [cytosol]

2. 4-Hydroxybenzoate transport via proton symport
   4-hydroxybenzoate [extracellular space] + proton [extracellular space] ⇌ 4-hydroxybenzoate [cytosol] + proton [cytosol]

3. acetate transporter
   Acetate [extracellular space] ⇌ Acetate [cytosol]

4. Adenosylcobalamin transport via ABC system
   Adenosylcobalamin [extracellular space] + ATP [cytosol] + Water [cytosol] → Adenosylcobalamin [cytosol] + ADP [cytosol] + proton [cytosol] + hydrogenphosphate [cytosol]
   Genes: Peptostreptococcaceae_MAG_01__testmultiplegenomes.RAST.CDS.1405 or Peptostreptococcaceae_MAG_01__testmultiplegenomes.RAST.CDS.1402

5. D-alanyl-D-alanine (DalaDala) transport via ABC system
   D-Alanyl-D-alanine [extracellular space] + ATP [cytosol] + Water [cytosol] → ADP [cytosol] + D-Alanyl-D-alanine [cytosol] + proton [cytosol] + hydrogenphosphate [cytosol]
   Genes: Peptostreptococcaceae_MAG_01__testmultiplegenomes.RAST.CDS.2249

6. L-alanyl-L-aspartate transport via ABC system
   L-alanyl-L-aspartate [extracellular space] + ATP [cytosol] + Water [cytosol] → ADP [cytosol] + L-alanyl-L-aspartate [cytosol] + proton [cytosol] + hydrogenphosphate [cytosol]
   Genes: Peptostreptococcaceae_MAG_01__testmultiplegenomes.RAST.CDS.1817 or Peptostreptococcaceae_MAG_01__testmultiplegenomes.RAST.CDS.1785 or Peptostreptococcaceae_MAG_01__testmultiplegenomes.RAST.CDS.2247

7. L-alanyl-L-glutamine transport via ABC system
   L-alanyl-L-glutamine [extracellular space] + ATP [cytosol] + Water [cytosol] → ADP [cytosol] + L-alanyl-L-glutamine [cytosol] + proton [cytosol] + hydrogenphosphate [cytosol]
   Genes: Peptostreptococcaceae_MAG_01__testmultiplegenomes.RAST.CDS.1817 or Peptostreptococcaceae_MAG_01__testmultiplegenomes.RAST.CDS.1785 or Peptostreptococcaceae_MAG_01__testmultiplegenomes.RAST.CDS.2247

8. L-alanyl-L-glutamate transport via ABC system
   L-alanyl-L-glutamate [extracellular space] + ATP [cytosol] + Water [cytosol] → ADP [cytosol] + L-alanyl-L-glutamate [cytosol] + proton [cytosol] + hydrogenphosphate [cytosol]
   Genes: Peptostreptococcaceae_MAG_01__testmultiplegenomes.RAST.CDS.1817 or Peptostreptococcaceae_MAG_01__testmultiplegenomes.RAST.CDS.1785 or Peptostreptococcaceae_MAG_01__testmultiplegenomes.RAST.CDS.2247

9. L-alanylglycine transport via ABC system
   L-alanylglycine [extracellular space] + ATP [cytosol] + Water [cytosol] → ADP [cytosol] + L-alanylglycine [cytosol] + proton [cytosol] + hydrogenphosphate [cytosol]
   Genes: Peptostreptococcaceae_MAG_01__testmultiplegenomes.RAST.CDS.1817 or Peptostreptococcaceae_MAG_01__testmultiplegenomes.RAST.CDS.1785 or Peptostreptococcaceae_MAG_01__testmultiplegenomes.RAST.CDS.2247

10. L-alanyl-L-histidine transport via ABC system
   L-alanyl-L-histidine [extracellular space] + ATP [cytosol] + Water [cytosol] → ADP [cytosol] + L-alanyl-L-histidine [cytosol] + proton [cytosol] + hydrogenphosphate [cytosol]
   Genes: Peptostreptococcaceae_MAG_01__testmultiplegenomes.RAST.CDS.1817 or Peptostreptococcaceae_MAG_01__testmultiplegenomes.RAST.CDS.1785 or Peptostreptococcaceae_MAG_01__testmultiplegenomes.RAST.CDS.2247

11. L-alanyl-L-leucine transport via ABC system
   L-alanyl-L-leucine [extracellular space] + ATP [cytosol] + Water [cytosol] → ADP [cytosol] + L-alanyl-L-leucine [cytosol] + proton [cytosol] + hydrogenphosphate [cytosol]
   Genes: Peptostreptococcaceae_MAG_01__testmultiplegenomes.RAST.CDS.1817 or Peptostreptococcaceae_MAG_01__testmultiplegenomes.RAST.CDS.1785 or Peptostreptococcaceae_MAG_01__testmultiplegenomes.RAST.CDS.2247

12. L-alanyl-L-threonine transport via ABC system
   L-alanyl-L-threonine [extracellular space] + ATP [cytosol] + Water [cytosol] → ADP [cytosol] + L-alanyl-L-threonine [cytosol] + proton [cytosol] + hydrogenphosphate [cytosol]
   Genes: Peptostreptococcaceae_MAG_01__testmultiplegenomes.RAST.CDS.1817 or Peptostreptococcaceae_MAG_01__testmultiplegenomes.RAST.CDS.1785 or Peptostreptococcaceae_MAG_01__testmultiplegenomes.RAST.CDS.2247

13. L-Alanine Reversible Transport via Proton Symport
   L-alanine [extracellular space] + proton [extracellular space] ⇌ L-alanine [cytosol] + proton [cytosol]

14. S-adenosyl-L-methionine transport in via proton symport
   S-Adenosyl-L-methionine [extracellular space] + proton [extracellular space] → S-Adenosyl-L-methionine [cytosol] + proton [cytosol]

15. AMP transport in via proton symport, irreversible
   AMP [extracellular space] + proton [extracellular space] → AMP [cytosol] + proton [cytosol]

16. L-arabinose transport via ABC system
   D-Arabinose [extracellular space] + ATP [cytosol] + Water [cytosol] → ADP [cytosol] + D-Arabinose [cytosol] + proton [cytosol] + hydrogenphosphate [cytosol]

17. L-arabinose transport via ABC system, EC 3.6.3.17
   L-arabinose [extracellular space] + ATP [cytosol] + Water [cytosol] → ADP [cytosol] + L-arabinose [cytosol] + proton [cytosol] + hydrogenphosphate [cytosol]
   Genes: Peptostreptococcaceae_MAG_01__testmultiplegenomes.RAST.CDS.690

18. L arginine transport in via proton symport
   L-arginine [extracellular space] + proton [extracellular space] → L-arginine [cytosol] + proton [cytosol]

19. arsenobetaine transport in via proton symport
   Arsenobetaine [extracellular space] + proton [extracellular space] ⇌ Arsenobetaine [cytosol] + proton [cytosol]
   Genes: Peptostreptococcaceae_MAG_01__testmultiplegenomes.RAST.CDS.348 or Peptostreptococcaceae_MAG_01__testmultiplegenomes.RAST.CDS.577

20. L-asparagine reversible transport via proton symport
   L-asparagine [extracellular space] + proton [extracellular space] ⇌ L-asparagine [cytosol] + proton [cytosol]

21. L-aspartate reversible transport via proton symport
   L-aspartate [extracellular space] + proton [extracellular space] ⇌ L-aspartate [cytosol] + proton [cytosol]

22. Biotin transport via ABC system
   ATP [cytosol] + Biotin [extracellular space] + Water [cytosol] → ADP [cytosol] + Biotin [cytosol] + proton [cytosol] + hydrogenphosphate [cytosol]
   Genes: Peptostreptococcaceae_MAG_01__testmultiplegenomes.RAST.CDS.1006

23. Biotin Reversible Transport via Proton Symport
   Biotin [extracellular space] + proton [extracellular space] ⇌ Biotin [cytosol] + proton [cytosol]

24. Calcium transport via proton antiport, irreversible
   calcium(2+) [extracellular space] + proton [cytosol] → calcium(2+) [cytosol] + proton [extracellular space]

25. Cob(1)alamin transport via ABC system, EC 3.6.3.33
   ATP [cytosol] + Cob(I)alamin [extracellular space] + Water [cytosol] → ADP [cytosol] + Cob(I)alamin [cytosol] + proton [cytosol] + hydrogenphosphate [cytosol]
   Genes: Peptostreptococcaceae_MAG_01__testmultiplegenomes.RAST.CDS.1402 or Peptostreptococcaceae_MAG_01__testmultiplegenomes.RAST.CDS.1405

26. cadmium transport out via ABC system, EC 3.6.3.3, 3.6.3.46
   ATP [cytosol] + Cadmium [cytosol] + Water [cytosol] → ADP [cytosol] + Cadmium [extracellular space] + proton [cytosol] + hydrogenphosphate [cytosol]
   Genes: Peptostreptococcaceae_MAG_01__testmultiplegenomes.RAST.CDS.49 or Peptostreptococcaceae_MAG_01__testmultiplegenomes.RAST.CDS.354 or Peptostreptococcaceae_MAG_01__testmultiplegenomes.RAST.CDS.282 or Peptostreptococcaceae_MAG_01__testmultiplegenomes.RAST.CDS.1013 or Peptostreptococcaceae_MAG_01__testmultiplegenomes.RAST.CDS.43

27. L-cysteinylglycine transport via ABC system
   ATP [cytosol] + L-cysteinylglycine [extracellular space] + Water [cytosol] → ADP [cytosol] + L-cysteinylglycine [cytosol] + proton [cytosol] + hydrogenphosphate [cytosol]
   Genes: Peptostreptococcaceae_MAG_01__testmultiplegenomes.RAST.CDS.1817 or Peptostreptococcaceae_MAG_01__testmultiplegenomes.RAST.CDS.2249 or Peptostreptococcaceae_MAG_01__testmultiplegenomes.RAST.CDS.1785 or Peptostreptococcaceae_MAG_01__testmultiplegenomes.RAST.CDS.2247

28. Methane diffusion
   Methane [cytosol] ⇌ Methane [extracellular space]

29. choline transport via ABC system
   ATP [cytosol] + Choline [extracellular space] + Water [cytosol] → ADP [cytosol] + Choline [cytosol] + proton [cytosol] + hydrogenphosphate [cytosol]
   Genes: Peptostreptococcaceae_MAG_01__testmultiplegenomes.RAST.CDS.1026

30. choline transport via proton symport, reversible
   Choline [extracellular space] + proton [extracellular space] ⇌ Choline [cytosol] + proton [cytosol]
   Genes: Peptostreptococcaceae_MAG_01__testmultiplegenomes.RAST.CDS.1738

31. chorismate transport in/out via proton symport
   chorismate [extracellular space] + proton [extracellular space] ⇌ chorismate [cytosol] + proton [cytosol]

32. Chloride/proton antiport
   2 Chloride [extracellular space] + proton [cytosol] ⇌ 2 Chloride [cytosol] + proton [extracellular space]
   Genes: Peptostreptococcaceae_MAG_01__testmultiplegenomes.RAST.CDS.1918

33. CO2 Transporter via Diffusion
   Carbon dioxide [extracellular space] ⇌ Carbon dioxide [cytosol]

34. CoA transporter
   Coenzyme A [extracellular space] → Coenzyme A [cytosol]

35. cobalt transport out via proton antiporter
   Co2+ [extracellular space] + proton [cytosol] ⇌ Co2+ [cytosol] + proton [extracellular space]

36. L-cysteine reversible transport via proton symport
   L-cysteine [extracellular space] + proton [extracellular space] ⇌ L-cysteine [cytosol] + proton [cytosol]

37. Dinucleoside transport (dATP) irreversible
   dATP [extracellular space] → dATP [cytosol]

38. deoxycytidine transport in via proton symport reversible
   Deoxycytidine [extracellular space] + proton [extracellular space] ⇌ Deoxycytidine [cytosol] + proton [cytosol]
   Genes: Peptostreptococcaceae_MAG_01__testmultiplegenomes.RAST.CDS.415

39. Fatty acid (dodecanoate) transport via facilitated irreversible diffusion
   laurate [extracellular space] ⇌ laurate [cytosol]

40. 2-dehydro-3-deoxy-D-gluconate transport via proton symport, reversible
   2-Dehydro-3-deoxy-D-gluconate [extracellular space] + proton [extracellular space] ⇌ 2-Dehydro-3-deoxy-D-gluconate [cytosol] + proton [cytosol]
   Genes: Peptostreptococcaceae_MAG_01__testmultiplegenomes.RAST.CDS.170

41. Dinucleoside transport (dGTP) irreversible
   dGTP [extracellular space] → dGTP [cytosol]

42. D-Lactate Transport via Proton Symport
   proton [extracellular space] + D-lactate [extracellular space] ⇌ proton [cytosol] + D-lactate [cytosol]

43. Transport of Iron (Fe2+)
   Fe2+ [extracellular space] → Fe2+ [cytosol]
   Genes: Peptostreptococcaceae_MAG_01__testmultiplegenomes.RAST.CDS.652 or Peptostreptococcaceae_MAG_01__testmultiplegenomes.RAST.CDS.980 or Peptostreptococcaceae_MAG_01__testmultiplegenomes.RAST.CDS.2224 or Peptostreptococcaceae_MAG_01__testmultiplegenomes.RAST.CDS.333 or Peptostreptococcaceae_MAG_01__testmultiplegenomes.RAST.CDS.571

44. iron (III) transport via ABC system, EC 3.6.3.30
   ATP [cytosol] + Fe3+ [extracellular space] + Water [cytosol] → ADP [cytosol] + Fe3+ [cytosol] + proton [cytosol] + hydrogenphosphate [cytosol]

45. Folate Transport via Proton Symport
   Folate [extracellular space] + proton [extracellular space] ⇌ Folate [cytosol] + proton [cytosol]

46. formate transport via diffusion
   Formate [extracellular space] ⇌ Formate [cytosol]

47. Galactitol transport via PEP:Pyr PTS
   galactitol [extracellular space] + Phosphoenolpyruvate [cytosol] → Galactitol 1-phosphate [cytosol] + Pyruvate [cytosol]
   Genes: Peptostreptococcaceae_MAG_01__testmultiplegenomes.RAST.CDS.552 or Peptostreptococcaceae_MAG_01__testmultiplegenomes.RAST.CDS.550

48. D-glucose transport via ABC system, EC 3.6.3.17
   ATP [cytosol] + D-glucose [extracellular space] + Water [cytosol] → ADP [cytosol] + D-glucose [cytosol] + proton [cytosol] + hydrogenphosphate [cytosol]
   Genes: Peptostreptococcaceae_MAG_01__testmultiplegenomes.RAST.CDS.690

49. L-glutamine reversible transport via proton symport
   L-glutamine [extracellular space] + proton [extracellular space] ⇌ L-glutamine [cytosol] + proton [cytosol]

50. L-glutamate transport via proton symport, reversible
   L-glutamate [extracellular space] + proton [extracellular space] ⇌ L-glutamate [cytosol] + proton [cytosol]

51. Glycyl-L-asparagine transport via ABC system
   ATP [cytosol] + Glycyl-L-asparagine [extracellular space] + Water [cytosol] → ADP [cytosol] + Glycyl-L-asparagine [cytosol] + proton [cytosol] + hydrogenphosphate [cytosol]
   Genes: Peptostreptococcaceae_MAG_01__testmultiplegenomes.RAST.CDS.1817 or Peptostreptococcaceae_MAG_01__testmultiplegenomes.RAST.CDS.1785 or Peptostreptococcaceae_MAG_01__testmultiplegenomes.RAST.CDS.2247

52. Glycyl-L-aspartate transport via ABC system
   ATP [cytosol] + Glycyl-L-aspartate [extracellular space] + Water [cytosol] → ADP [cytosol] + Glycyl-L-aspartate [cytosol] + proton [cytosol] + hydrogenphosphate [cytosol]
   Genes: Peptostreptococcaceae_MAG_01__testmultiplegenomes.RAST.CDS.1817 or Peptostreptococcaceae_MAG_01__testmultiplegenomes.RAST.CDS.1785 or Peptostreptococcaceae_MAG_01__testmultiplegenomes.RAST.CDS.2247

53. Glycine betaine transport via proton symport, reversible
   glycine betaine [extracellular space] + proton [extracellular space] ⇌ glycine betaine [cytosol] + proton [cytosol]
   Genes: Peptostreptococcaceae_MAG_01__testmultiplegenomes.RAST.CDS.1738 or (Peptostreptococcaceae_MAG_01__testmultiplegenomes.RAST.CDS.348 or Peptostreptococcaceae_MAG_01__testmultiplegenomes.RAST.CDS.577)

54. Gly-Cys ABC transporter
   ATP [cytosol] + Gly-Cys [extracellular space] + Water [cytosol] → ADP [cytosol] + Gly-Cys [cytosol] + proton [cytosol] + hydrogenphosphate [cytosol]
   Genes: Peptostreptococcaceae_MAG_01__testmultiplegenomes.RAST.CDS.315 or Peptostreptococcaceae_MAG_01__testmultiplegenomes.RAST.CDS.1817 or Peptostreptococcaceae_MAG_01__testmultiplegenomes.RAST.CDS.1785 or Peptostreptococcaceae_MAG_01__testmultiplegenomes.RAST.CDS.2247

55. Glycyl-L-glutamine transport via ABC system
   ATP [cytosol] + Glycyl-L-glutamine [extracellular space] + Water [cytosol] → ADP [cytosol] + Glycyl-L-glutamine [cytosol] + proton [cytosol] + hydrogenphosphate [cytosol]
   Genes: Peptostreptococcaceae_MAG_01__testmultiplegenomes.RAST.CDS.1817 or Peptostreptococcaceae_MAG_01__testmultiplegenomes.RAST.CDS.1785 or Peptostreptococcaceae_MAG_01__testmultiplegenomes.RAST.CDS.2247

56. Glycyl-L-glutamate transport via ABC system
   ATP [cytosol] + Glycyl-L-glutamate [extracellular space] + Water [cytosol] → ADP [cytosol] + Glycyl-L-glutamate [cytosol] + proton [cytosol] + hydrogenphosphate [cytosol]
   Genes: Peptostreptococcaceae_MAG_01__testmultiplegenomes.RAST.CDS.1817 or Peptostreptococcaceae_MAG_01__testmultiplegenomes.RAST.CDS.1785 or Peptostreptococcaceae_MAG_01__testmultiplegenomes.RAST.CDS.2247

57. Transport of Glycylleucine by the Apical Pept1 Amino Acid Transporters
   Glycylleucine [extracellular space] + proton [extracellular space] → Glycylleucine [cytosol] + proton [cytosol]
   Genes: Peptostreptococcaceae_MAG_01__testmultiplegenomes.RAST.CDS.1817 or Peptostreptococcaceae_MAG_01__testmultiplegenomes.RAST.CDS.1785 or Peptostreptococcaceae_MAG_01__testmultiplegenomes.RAST.CDS.2247

58. Glycyl-L-methionine transport via ABC system
   ATP [cytosol] + Glycyl-L-methionine [extracellular space] + Water [cytosol] → ADP [cytosol] + Glycyl-L-methionine [cytosol] + proton [cytosol] + hydrogenphosphate [cytosol]
   Genes: Peptostreptococcaceae_MAG_01__testmultiplegenomes.RAST.CDS.1817 or Peptostreptococcaceae_MAG_01__testmultiplegenomes.RAST.CDS.1785 or Peptostreptococcaceae_MAG_01__testmultiplegenomes.RAST.CDS.2247

59. Glycyl-L-phenylalanine transport via ABC system
   ATP [cytosol] + Glycylphenylalanine [extracellular space] + Water [cytosol] → ADP [cytosol] + Glycylphenylalanine [cytosol] + proton [cytosol] + hydrogenphosphate [cytosol]
   Genes: Peptostreptococcaceae_MAG_01__testmultiplegenomes.RAST.CDS.1817 or Peptostreptococcaceae_MAG_01__testmultiplegenomes.RAST.CDS.1785 or Peptostreptococcaceae_MAG_01__testmultiplegenomes.RAST.CDS.2247

60. Glycyl-L-proline transport via ABC system
   ATP [cytosol] + Glycylproline [extracellular space] + Water [cytosol] → ADP [cytosol] + Glycylproline [cytosol] + proton [cytosol] + hydrogenphosphate [cytosol]
   Genes: Peptostreptococcaceae_MAG_01__testmultiplegenomes.RAST.CDS.1817 or Peptostreptococcaceae_MAG_01__testmultiplegenomes.RAST.CDS.1785 or Peptostreptococcaceae_MAG_01__testmultiplegenomes.RAST.CDS.2247

61. Glycyl-L-tyrosine transport via ABC system
   ATP [cytosol] + Glycyl-L-tyrosine [extracellular space] + Water [cytosol] → ADP [cytosol] + Glycyl-L-tyrosine [cytosol] + proton [cytosol] + hydrogenphosphate [cytosol]
   Genes: Peptostreptococcaceae_MAG_01__testmultiplegenomes.RAST.CDS.1817 or Peptostreptococcaceae_MAG_01__testmultiplegenomes.RAST.CDS.1785 or Peptostreptococcaceae_MAG_01__testmultiplegenomes.RAST.CDS.2247

62. Glycine Reversible Transport via Proton Symport
   Glycine [extracellular space] + proton [extracellular space] ⇌ Glycine [cytosol] + proton [cytosol]

63. GMP transport via proton symport irreversible
   GMP [extracellular space] + proton [extracellular space] → GMP [cytosol] + proton [cytosol]

64. H2O Transport via Diffusion
   Water [extracellular space] ⇌ Water [cytosol]

65. hydrogen transport
   Hydrogen [cytosol] ⇌ Hydrogen [extracellular space]

66. Heme transport via ABC system, EC 3.6.3.41
   ATP [cytosol] + Water [cytosol] + Protoheme [extracellular space] → ADP [cytosol] + proton [cytosol] + Protoheme [cytosol] + hydrogenphosphate [cytosol]

67. Mercury (Hg+2) ABC transporter
   ATP [cytosol] + Water [cytosol] + Hg2+ [cytosol] → ADP [cytosol] + proton [cytosol] + Hg2+ [extracellular space] + hydrogenphosphate [cytosol]
   Genes: Peptostreptococcaceae_MAG_01__testmultiplegenomes.RAST.CDS.49 or Peptostreptococcaceae_MAG_01__testmultiplegenomes.RAST.CDS.1013 or Peptostreptococcaceae_MAG_01__testmultiplegenomes.RAST.CDS.282 or Peptostreptococcaceae_MAG_01__testmultiplegenomes.RAST.CDS.354 or Peptostreptococcaceae_MAG_01__testmultiplegenomes.RAST.CDS.43

68. L-histidine reversible transport via proton symport
   proton [extracellular space] + L-histidine [extracellular space] ⇌ proton [cytosol] + L-histidine [cytosol]

69. L-isoleucine reversible transport via proton symport
   proton [extracellular space] + L-isoleucine [extracellular space] ⇌ proton [cytosol] + L-isoleucine [cytosol]

70. potassium transport via uniport reversible (facilitated diffusion)
   potassium [extracellular space] ⇌ potassium [cytosol]

71. potassium reversible transport  via proton symport
   proton [extracellular space] + potassium [extracellular space] ⇌ proton [cytosol] + potassium [cytosol]
   Genes: Peptostreptococcaceae_MAG_01__testmultiplegenomes.RAST.CDS.722 or Peptostreptococcaceae_MAG_01__testmultiplegenomes.RAST.CDS.721

72. L-leucine reversible transport via proton symport
   proton [extracellular space] + L-leucine [extracellular space] ⇌ proton [cytosol] + L-leucine [cytosol]

73. L-lysine transport out via proton antiport reversible
   proton [extracellular space] + L-lysine [cytosol] ⇌ proton [cytosol] + L-lysine [extracellular space]

74. maltose transport via ABC system, EC 3.6.3.19
   ATP [cytosol] + Water [cytosol] + Maltose [extracellular space] → ADP [cytosol] + proton [cytosol] + Maltose [cytosol] + hydrogenphosphate [cytosol]
   Genes: Peptostreptococcaceae_MAG_01__testmultiplegenomes.RAST.CDS.327 or Peptostreptococcaceae_MAG_01__testmultiplegenomes.RAST.CDS.690

75. D-mannose transport via PEP:Pyr PTS
   D-Mannose [extracellular space] + Phosphoenolpyruvate [cytosol] → D-Mannose 6-phosphate [cytosol] + Pyruvate [cytosol]
   Genes: Peptostreptococcaceae_MAG_01__testmultiplegenomes.RAST.CDS.833 or Peptostreptococcaceae_MAG_01__testmultiplegenomes.RAST.CDS.1829 or Peptostreptococcaceae_MAG_01__testmultiplegenomes.RAST.CDS.1829 or Peptostreptococcaceae_MAG_01__testmultiplegenomes.RAST.CDS.1828

76. Methanol Diffusion
   methanol [extracellular space] ⇌ methanol [cytosol]

77. L-methionyl-L-alanine transport via ABC system
   ATP [cytosol] + Water [cytosol] + L-methionyl-L-alanine [extracellular space] → ADP [cytosol] + proton [cytosol] + L-methionyl-L-alanine [cytosol] + hydrogenphosphate [cytosol]
   Genes: Peptostreptococcaceae_MAG_01__testmultiplegenomes.RAST.CDS.1817 or Peptostreptococcaceae_MAG_01__testmultiplegenomes.RAST.CDS.1785 or Peptostreptococcaceae_MAG_01__testmultiplegenomes.RAST.CDS.2247

78. L-methionine reversible transport via proton symport
   proton [extracellular space] + L-methionine [extracellular space] ⇌ proton [cytosol] + L-methionine [cytosol]

79. magnesium transport via ABC system, EC 3.6.3.2
   ATP [cytosol] + Water [cytosol] + magnesium [extracellular space] → ADP [cytosol] + proton [cytosol] + magnesium [cytosol] + hydrogenphosphate [cytosol]

80. Menaquinone Secretion/ Uptake (Menaquinone 8)
   Menaquinone 8 [cytosol] ⇌ Menaquinone 8 [extracellular space]

81. manganese transport in via proton symport
   proton [extracellular space] + Mn2+ [extracellular space] → proton [cytosol] + Mn2+ [cytosol]

82. Uptake of Nicotinic Acid
   Nicotinate [extracellular space] → Nicotinate [cytosol]

83. NADP transporter
   Nicotinamide adenine dinucleotide phosphate [extracellular space] → Nicotinamide adenine dinucleotide phosphate [cytosol]

84. Sodium Proton Antiporter (H:Na Is 1:1)
   proton [extracellular space] + Sodium [cytosol] ⇌ proton [cytosol] + Sodium [extracellular space]
   Genes: Peptostreptococcaceae_MAG_01__testmultiplegenomes.RAST.CDS.142 or ((Peptostreptococcaceae_MAG_01__testmultiplegenomes.RAST.CDS.627 or Peptostreptococcaceae_MAG_01__testmultiplegenomes.RAST.CDS.1993) and Peptostreptococcaceae_MAG_01__testmultiplegenomes.RAST.CDS.1505) or (Peptostreptococcaceae_MAG_01__testmultiplegenomes.RAST.CDS.627 or Peptostreptococcaceae_MAG_01__testmultiplegenomes.RAST.CDS.1993) or Peptostreptococcaceae_MAG_01__testmultiplegenomes.RAST.CDS.1663 or Peptostreptococcaceae_MAG_01__testmultiplegenomes.RAST.CDS.1009 or Peptostreptococcaceae_MAG_01__testmultiplegenomes.RAST.CDS.1010 or Peptostreptococcaceae_MAG_01__testmultiplegenomes.RAST.CDS.2245 or Peptostreptococcaceae_MAG_01__testmultiplegenomes.RAST.CDS.704 or Peptostreptococcaceae_MAG_01__testmultiplegenomes.RAST.CDS.391 or Peptostreptococcaceae_MAG_01__testmultiplegenomes.RAST.CDS.1026 or Peptostreptococcaceae_MAG_01__testmultiplegenomes.RAST.CDS.1493

85. Transport of Ammonium ion
   Ammonium [extracellular space] ⇌ Ammonium [cytosol]

86. nickel transport via ABC system, EC 3.6.3.24
   ATP [cytosol] + Water [cytosol] + nickel [extracellular space] → ADP [cytosol] + proton [cytosol] + nickel [cytosol] + hydrogenphosphate [cytosol]
   Genes: Peptostreptococcaceae_MAG_01__testmultiplegenomes.RAST.CDS.2251

87. O2 transport in via diffusion
   O2 [extracellular space] → O2 [cytosol]

88. Lead (Pb+2) ABC transporter
   ATP [cytosol] + Water [cytosol] + Lead [cytosol] → ADP [cytosol] + proton [cytosol] + Lead [extracellular space] + hydrogenphosphate [cytosol]
   Genes: Peptostreptococcaceae_MAG_01__testmultiplegenomes.RAST.CDS.43 or Peptostreptococcaceae_MAG_01__testmultiplegenomes.RAST.CDS.282 or Peptostreptococcaceae_MAG_01__testmultiplegenomes.RAST.CDS.354 or Peptostreptococcaceae_MAG_01__testmultiplegenomes.RAST.CDS.1013 or Peptostreptococcaceae_MAG_01__testmultiplegenomes.RAST.CDS.49

89. L-phenylalanine reversible transport via proton symport
   proton [extracellular space] + L-phenylalanine [extracellular space] ⇌ proton [cytosol] + L-phenylalanine [cytosol]

90. phosphate transport via ABC system, EC 3.6.3.27
   ATP [cytosol] + Water [cytosol] + hydrogenphosphate [extracellular space] → ADP [cytosol] + proton [cytosol] + 2 hydrogenphosphate [cytosol]
   Genes: Peptostreptococcaceae_MAG_01__testmultiplegenomes.RAST.CDS.1352 or (Peptostreptococcaceae_MAG_01__testmultiplegenomes.RAST.CDS.312 or Peptostreptococcaceae_MAG_01__testmultiplegenomes.RAST.CDS.667 or Peptostreptococcaceae_MAG_01__testmultiplegenomes.RAST.CDS.676 or Peptostreptococcaceae_MAG_01__testmultiplegenomes.RAST.CDS.135)

91. Phosphate Transport In/Out via Three Na+ Symporter
   3 Sodium [extracellular space] + hydrogenphosphate [extracellular space] ⇌ 3 Sodium [cytosol] + hydrogenphosphate [cytosol]
   Genes: Peptostreptococcaceae_MAG_01__testmultiplegenomes.RAST.CDS.665

92. Pantothenate reversible transport via proton symport
   proton [extracellular space] + (R)-Pantothenate [extracellular space] ⇌ proton [cytosol] + (R)-Pantothenate [cytosol]

93. L-Proline Reversible Transport via Proton Symport
   proton [extracellular space] + L-proline [extracellular space] ⇌ proton [cytosol] + L-proline [cytosol]

94. proline transporter
   Sodium [extracellular space] + L-proline [extracellular space] ⇌ Sodium [cytosol] + L-proline [cytosol]
   Genes: Peptostreptococcaceae_MAG_01__testmultiplegenomes.RAST.CDS.268

95. Putrescine-ABC transport, EC 3.6.3.31
   ATP [cytosol] + Water [cytosol] + Putrescine [extracellular space] → ADP [cytosol] + proton [cytosol] + hydrogenphosphate [cytosol] + Putrescine [cytosol]
   Genes: Peptostreptococcaceae_MAG_01__testmultiplegenomes.RAST.CDS.653 or Peptostreptococcaceae_MAG_01__testmultiplegenomes.RAST.CDS.654

96. putrescine transport in via proton symport
   proton [extracellular space] + Putrescine [extracellular space] → proton [cytosol] + Putrescine [cytosol]

97. Transport of Pyridoxal
   Pyridoxal [extracellular space] ⇌ Pyridoxal [cytosol]

98. Ubiquinone-8 uptake via ABC transporter
   ATP [cytosol] + Water [cytosol] + Ubiquinone-8 [extracellular space] → ADP [cytosol] + proton [cytosol] + hydrogenphosphate [cytosol] + Ubiquinone-8 [cytosol]

99. riboflavin transport in via proton symport reversible
   proton [extracellular space] + Riboflavin [extracellular space] ⇌ proton [cytosol] + Riboflavin [cytosol]

100. D-ribose transport via ABC system, EC 3.6.3.17
   ATP [cytosol] + Water [cytosol] + D-ribose [extracellular space] → ADP [cytosol] + proton [cytosol] + hydrogenphosphate [cytosol] + D-ribose [cytosol]
   Genes: Peptostreptococcaceae_MAG_01__testmultiplegenomes.RAST.CDS.226 or Peptostreptococcaceae_MAG_01__testmultiplegenomes.RAST.CDS.227

101. L-serine reversible transport via proton symport
   proton [extracellular space] + L-serine [extracellular space] ⇌ proton [cytosol] + L-serine [cytosol]

102. Siroheme transport via ABC system
   ATP [cytosol] + Water [cytosol] + Siroheme [extracellular space] → ADP [cytosol] + proton [cytosol] + hydrogenphosphate [cytosol] + Siroheme [cytosol]

103. sulfate transport in via proton symport
   proton [extracellular space] + sulfate [extracellular space] ⇌ proton [cytosol] + sulfate [cytosol]
   Genes: Peptostreptococcaceae_MAG_01__testmultiplegenomes.RAST.CDS.2030

104. Succinate transport via diffusion
   Succinate [cytosol] ⇌ Succinate [extracellular space]

105. Thiamine Transport in via Proton Antiport
   proton [cytosol] + Thiamin [extracellular space] ⇌ proton [extracellular space] + Thiamin [cytosol]

106. L-threonine reversible transport via proton symport
   proton [extracellular space] + L-threonine [extracellular space] ⇌ proton [cytosol] + L-threonine [cytosol]

107. L-tryptophan reversible transport via proton symport
   proton [extracellular space] + L-tryptophan [extracellular space] ⇌ proton [cytosol] + L-tryptophan [cytosol]

108. Tetradecanoate transport via proton symport
   proton [extracellular space] + tetradecanoate (n-C14:0) [extracellular space] → proton [cytosol] + tetradecanoate (n-C14:0) [cytosol]

109. Tetradecanoate (Transport)
   tetradecanoate (n-C14:0) [extracellular space] ⇌ tetradecanoate (n-C14:0) [cytosol]

110. L-tyrosine reversible transport via proton symport
   proton [extracellular space] + L-tyrosine [extracellular space] ⇌ proton [cytosol] + L-tyrosine [cytosol]

111. L-valine reversible transport via proton symport
   proton [extracellular space] + L-valine [extracellular space] ⇌ proton [cytosol] + L-valine [cytosol]

112. zinc transport via ABC system, EC 3.6.3.5
   ATP [cytosol] + Water [cytosol] + Zinc [extracellular space] → ADP [cytosol] + proton [cytosol] + hydrogenphosphate [cytosol] + Zinc [cytosol]
   Genes: Peptostreptococcaceae_MAG_01__testmultiplegenomes.RAST.CDS.1780 or Peptostreptococcaceae_MAG_01__testmultiplegenomes.RAST.CDS.1778 or Peptostreptococcaceae_MAG_01__testmultiplegenomes.RAST.CDS.1779

113. Copper transport via ABC system, EC 3.6.3.4
   ATP [cytosol] + Cu2+ [extracellular space] + Water [cytosol] → ADP [cytosol] + Cu2+ [cytosol] + proton [cytosol] + hydrogenphosphate [cytosol]
   Genes: Peptostreptococcaceae_MAG_01__testmultiplegenomes.RAST.CDS.282 or Peptostreptococcaceae_MAG_01__testmultiplegenomes.RAST.CDS.354 or Peptostreptococcaceae_MAG_01__testmultiplegenomes.RAST.CDS.1013 or Peptostreptococcaceae_MAG_01__testmultiplegenomes.RAST.CDS.43 or Peptostreptococcaceae_MAG_01__testmultiplegenomes.RAST.CDS.49

114. Copper export via ATPase, EC 3.6.3, 3.6.3.4
   ATP [cytosol] + Cu2+ [cytosol] + Water [cytosol] → ADP [cytosol] + Cu2+ [extracellular space] + proton [cytosol] + hydrogenphosphate [cytosol]
   Genes: Peptostreptococcaceae_MAG_01__testmultiplegenomes.RAST.CDS.43 or Peptostreptococcaceae_MAG_01__testmultiplegenomes.RAST.CDS.1013 or Peptostreptococcaceae_MAG_01__testmultiplegenomes.RAST.CDS.282 or Peptostreptococcaceae_MAG_01__testmultiplegenomes.RAST.CDS.354 or Peptostreptococcaceae_MAG_01__testmultiplegenomes.RAST.CDS.49

115. spermidine transport via ABC system, EC 3.6.3.31
   ATP [cytosol] + Water [cytosol] + Spermidine [extracellular space] → ADP [cytosol] + proton [cytosol] + hydrogenphosphate [cytosol] + Spermidine [cytosol]
   Genes: Peptostreptococcaceae_MAG_01__testmultiplegenomes.RAST.CDS.653 or Peptostreptococcaceae_MAG_01__testmultiplegenomes.RAST.CDS.654

116. spermidine transport out via proton antiport
   proton [extracellular space] + Spermidine [cytosol] → proton [cytosol] + Spermidine [extracellular space]

Subsystem: Transport, extracellular